Citrate cycle (TCA cycle) in an organism or community that the file does not name
Subsystem of AAA044N04 (joshamilton/Hamilton_acI_2017), a genome-scale metabolic model of an organism or community that the file does not name. It holds 10 reactions and 8 genes.
The model file names no subsystems; reactions are grouped by the subsystem or pathway that their identifiers have in BiGG, VMH, KEGG or MetaCyc, so a group may be only a fragment of its pathway.

reaction | equation | compartment | EC | gene rule | PMID
rxn01387_c: Isocitrate:NADP+ oxidoreductase (decarboxylating) | Isocitrate <=> Oxalosuccinate | cytosol | 1.1.1.42 | AAA044N04_CDS_2134 | -
rxn00199_c: Oxalosuccinate:NADP+ oxidoreductase (decarboxylating) | Oxalosuccinate => 2-Oxoglutarate | cytosol | 1.1.1.42, 4.1.1.- | AAA044N04_CDS_2134 | -
rxn00441_c: 2-Oxoglutarate:Thiamin diphosphate 2-oxidoreductase(decarboxylating | 2-Oxoglutarate + TPP => 3-Carboxy-1-hydroxypropyl-ThPP | cytosol | 1.2.4.2 | AAA044N04_CDS_1320 | -
rxn02376_c: 3-Carboxy-1-hydroxypropyl-ThPP:lipoamde | Lipoamide + 3-Carboxy-1-hydroxypropyl-ThPP <=> TPP + S-Succinyldihydrolipoamide | cytosol | 1.2.4.2 | AAA044N04_CDS_1320 | -
rxn00248_c: (S)-malate:NAD+ oxidoreductase | L-Malate <=> Oxaloacetate | cytosol | 1.1.1.299, 1.1.1.37 | AAA044N04_CDS_2133 | -
rxn00256_c: Citrate oxaloacetate-lyase ((pro-3S)-CH2COO- -> acetyl-CoA) | Oxaloacetate => Citrate | cytosol | 2.3.3.1, 2.3.3.16, 2.3.3.3 | AAA044N04_CDS_2044 | -
rxn00974_c: citrate hydro-lyase | Citrate <=> cis-Aconitate | cytosol | 4.2.1.3, 4.2.1.4 | unknown gene and AAA044N04_CDS_1649 | -
rxn01388_c: isocitrate hydro-lyase | Isocitrate <=> cis-Aconitate | cytosol | 4.2.1.3 | unknown gene and AAA044N04_CDS_1649 | -
rxn00799_c: (S)-Malate hydro-lyase | L-Malate <=> Fumarate | cytosol | 4.2.1.2 | AAA044N04_CDS_2091 | -
rxn00285_c: Succinate:CoA ligase (ADP-forming) | Succinate <=> Succinyl-CoA | cytosol | 6.2.1.5 | AAA044N04_CDS_2126 and AAA044N04_CDS_2127 | -